Lysine biosynthesis in Cutibacterium avidum 44067
Subsystem of 1170318.3 (emmamglass/PATHGENN), a genome-scale metabolic model of Cutibacterium avidum 44067. It holds 10 reactions and 17 genes.
The model file names no subsystems; reactions are grouped by the subsystem or pathway that their identifiers have in BiGG, VMH, KEGG or MetaCyc, so a group may be only a fragment of its pathway.
Identifiers like pra:PALO_07635 are KEGG genes, often of other species, which seem to stand in for this genome's matching genes.

- Succinyl-CoA + tetrahydrodipicolinate + H2O ⇌ N-Succinyl-L-2-amino-6-oxopimelate + CoA in the cytosol. Succinyl-Coa:2,3,4,5-Tetrahydropyridine-2,6-Dicarboxylate N-Succinyltransferase (EC 2.3.1.117), encoded by pra:PALO_07635.
- N-Succinyl-L-2,6-diaminopimelate + 2-Oxoglutarate ⇌ L-Glutamate + N-Succinyl-L-2-amino-6-oxopimelate in the cytosol. N-Succinyl-L-2,6-Diaminoheptanedioate:2-Oxoglutarate Amino-Transferase (EC 2.6.1.17), encoded by pra:PALO_04335.
- L-2-Aminoadipate + 2-Oxoglutarate ⇌ 2-Oxoadipate + L-Glutamate in the cytosol. 2-Aminoadipic Aminotransferase (EC 2.6.1.39), encoded by jag:GJA_900 or pra:PALO_10600 or dgi:Desgi_0526.
- NAD + tetrahydrodipicolinate ⇌ Dihydrodipicolinate + NADH + H+ in the cytosol. (S)-2,3,4,5-tetrahydropyridine-2,6-dicarboxylate:NAD(P)+ oxidoreductase (EC 1.3.1.26), encoded by pra:PALO_03575.
- NADP + tetrahydrodipicolinate ⇌ NADPH + H+ + Dihydrodipicolinate in the cytosol. (S)-2,3,4,5-tetrahydropyridine-2,6-dicarboxylate:NAD(P)+ oxidoreductase (EC 1.3.1.26), encoded by pra:PALO_03575.
- N-Succinyl-L-2,6-diaminopimelate + H2O ⇌ Succinate + LL-2,6-Diaminopimelate in the cytosol. N-Succinyl-LL-2,6-diaminoheptanedioate amidohydrolase (EC 3.5.1.18), encoded by hgi:ABY42_18025 or sagi:MSA_17660 or pra:PALO_07630.
- LL-2,6-Diaminopimelate ⇌ meso-2,6-Diaminopimelate in the cytosol. DAPE (EC 5.1.1.7), encoded by pra:PALO_05955.
- meso-2,6-Diaminopimelate + ATP + UDP-N-acetylmuramoyl-L-alanyl-D-glutamate → UDP-N-acetylmuramoyl-L-alanyl-D-gamma-glutamyl-meso-2-6-diaminopimelate + ADP + Phosphate + H+ in the cytosol. Udp-N-Acetylmuramoyl-L-Alanyl-D-Glutamate:(L)-Meso-2,6-Diaminoheptanedioate Gamma-Ligase (Adp-Forming) (EC 6.3.2.13), encoded by pra:PALO_07055 or smur:BWP33_05770.
- Ala-Ala + UDP-N-acetylmuramoyl-L-alanyl-D-gamma-glutamyl-meso-2-6-diaminopimelate + ATP ⇌ UDP-N-acetylmuramoyl-L-alanyl-D-glutamyl-6-carboxy-L-lysyl-D-alanyl- D-alanine + ADP + Phosphate + H+ in the cytosol. UDP-N-acetylmuramoyl-L-alanyl-D-glutamyl-meso-2,6-diaminopimeloyl-D-alanyl-D-alanine synthetase (EC 6.3.2.10, 6.3.2.15), encoded by hmo:HM1_1592 or slac:SKTS_14590 or pra:PALO_07050.
- H+ + meso-2,6-Diaminopimelate → L-Lysine + CO2 in the cytosol. DAP-decarboxylase (EC 4.1.1.20), encoded by pra:PALO_04660 or odi:ODI_R2449.

Genes: pra:PALO_07635, hmo:HM1_1592, slac:SKTS_14590, pra:PALO_07050, pra:PALO_07055, smur:BWP33_05770, pra:PALO_04335, jag:GJA_900, pra:PALO_10600, dgi:Desgi_0526, pra:PALO_04660, odi:ODI_R2449, pra:PALO_03575, pra:PALO_05955, hgi:ABY42_18025, sagi:MSA_17660, pra:PALO_07630